curacin A biosynthesis in an organism or community that the file does not name
Subsystem of F_prausnitzii_A2165 (cumbof/muODE), a genome-scale metabolic model of an organism or community that the file does not name. It holds 3 reactions and 3 genes.

reaction | equation | compartment | EC | gene rule | PMID
malonyl-CoA carboxy-lyase (acetyl-CoA-forming) | H+ + Malonyl-CoA => CO2 + Acetyl-CoA | cytosol | 4.1.1.9 | CP022479_1_2165 | -
Methylmalonyl-CoA carboxy-lyase | Methylmalonyl-CoA => CO2 + Propionyl-CoA | cytosol | 4.1.1.9 | CP022479_1_2889 or CP022479_1_692 or CP022479_1_2165 | -
methylmalonyl-CoA carboxy-lyase | H+ + L-methylmalonyl-CoA => CO2 + Propionyl-CoA | cytosol | 4.1.1.9 | CP022479_1_2889 or CP022479_1_692 or CP022479_1_2165 | -

Genes: CP022479_1_2165, CP022479_1_2889, CP022479_1_692